One subsystem of EMBL GEMs Lactococcus garvieae ATCC 49156, a genome-scale metabolic model of Lactococcus garvieae ATCC 49156: 20 reactions and 6 genes.
The model file names no subsystems; reactions are grouped by the subsystem or pathway that their identifiers have in BiGG, VMH, KEGG or MetaCyc, so a group may be only a fragment of its pathway.

1. Homoserine O trans acetylase, EC 2.3.1.31
   Acetyl-CoA + L-Homoserine <-> CoA + O Acetyl L homoserine  (cytosol)

2. O acetylhomoserine  thiol  lyase, EC 2.5.1.49
   Hydrogen sulfide + O Acetyl L homoserine -> Acetate + H+ + L-Homocysteine  (cytosol)
   Genes: WP_016170933.1

3. Adenosylhomocysteinase, EC 3.3.1.1
   S-Adenosyl-L-homocysteine + H2O <-> Adenosine + L-Homocysteine  (cytosol)

4. METS, EC 2.1.1.13
   5-Methyltetrahydrofolate + L-Homocysteine -> L-Methionine + 5,6,7,8-Tetrahydrofolate  (cytosol)

5. Methionine adenosyltransferase, EC 2.5.1.6
   ATP + H2O + L-Methionine -> S-Adenosyl-L-methionine + Phosphate + Diphosphate  (cytosol)
   Genes: WP_014025339.1

6. Cytosine 5 methyltransferase, EC 2.1.1.37
   S-Adenosyl-L-methionine + Cytosine <-> S-Adenosyl-L-homocysteine + H+ + 5-Methylcytosine  (cytosol)

7. S-adenosylhomocysteine nucleosidase, EC 3.2.2.9
   S-Adenosyl-L-homocysteine + H2O -> Adenine + S-Ribosyl-L-homocysteine  (cytosol)
   Genes: I6G86_RS04020 [WP_003133455_1]

8. S-ribosylhomocysteine cleavage enzyme, EC 4.4.1.21
   S-Ribosyl-L-homocysteine -> 4,5-dihydroxy-2,3-pentanedione + L-Homocysteine  (cytosol)
   Genes: I6G86_RS02940 [WP_003133193_1]

9. 4,5-dihydroxy-2,3-pentanedione cyclization (spontaneous)
   4,5-dihydroxy-2,3-pentanedione -> (2R,4S)-2-methyl-2,4-dihydroxydihydrofuran-3-one  (cytosol)
   Genes: none (spontaneous)

10. (2R,4S)-2-methyl-2,3,3,4-tetrahydroxytetrahydrofuran synthesis (spontaneous)
   H2O + (2R,4S)-2-methyl-2,4-dihydroxydihydrofuran-3-one -> (2R,4S)-2-methyl-2,3,3,4-tetrahydroxytetrahydrofuran  (cytosol)
   Genes: none (spontaneous)

11. Methionine oxidation (spontaneous)
   Hydrogen peroxide + L-Methionine -> H2O + L-Methionine Sulfoxide  (cytosol)
   Genes: none (spontaneous)

12. L-methionine-S-oxide reductase, EC 1.8.4.14
   L-Methionine Sulfoxide + Reduced thioredoxin -> H2O + L-Methionine + Oxidized thioredoxin  (cytosol)
   Genes: WP_014024817.1

13. Methionine oxidation 2 (spontaneous)
   Hydrogen peroxide + L-Methionine -> H2O + L-methionine-R-sulfoxide  (cytosol)
   Genes: none (spontaneous)

14. L-methionine-R-sulfoxide reductase, EC 1.8.4.14
   L-methionine-R-sulfoxide + Reduced thioredoxin -> H2O + L-Methionine + Oxidized thioredoxin  (cytosol)
   Genes: WP_014024817.1

15. Metb1, EC 2.5.1.48
   L-Cysteine + O Acetyl L homoserine -> Acetate + L-Cystathionine + H+  (cytosol)
   Genes: WP_016170933.1

16. Cystathionine b-lyase, EC 4.4.1.8
   L-Cystathionine + H2O -> L-Homocysteine + Ammonium + Pyruvate  (cytosol)
   Genes: WP_014024485.1

17. Homoserine O-succinyltransferase, EC 2.3.1.46
   L-Homoserine + Succinyl-CoA -> CoA + O-Succinyl-L-homoserine  (cytosol)

18. O-succinylhomoserine lyase (L-cysteine), EC 2.5.1.48
   L-Cysteine + O-Succinyl-L-homoserine -> L-Cystathionine + H+ + Succinate  (cytosol)
   Genes: WP_016170933.1

19. O-succinylhomoserine lyase (H2S), EC 2.5.1.48
   Hydrogen sulfide + O-Succinyl-L-homoserine -> H+ + L-Homocysteine + Succinate  (cytosol)
   Genes: WP_016170933.1

20. O succinylhomoserine lyase  elimination   reversible, EC 4.2.99.9
   H2O + O-Succinyl-L-homoserine -> 2-Oxobutanoate + H+ + Ammonium + Succinate  (cytosol)
   Genes: WP_016170933.1

Subsystem: Methionine Metabolism